Cardiolipin Biosynthesis CL(a-13:0/i-12:0/18:2(9Z,11Z)/a-13:0) (SMP0045259, PW046163)

Organism: Homo sapiens
Category: Disease

Summary:
Cardiolipin (CL) is an important component of the inner mitochondrial membrane where it constitutes about 20% of the total lipid composition. It is essential for the optimal function of numerous enzymes that are involved in mitochondrial energy metabolism. (Wikipedia) Cardiolipin biosynthesis occurs mainly in the mitochondria, but there also exists an alternative synthesis route for CDP-diacylglycerol that takes place in the endoplasmic reticulum. This second route may supplement this pathway. All membrane-localized enzymes are coloured dark green in the image. First, dihydroxyacetone phosphate (or glycerone phosphate) from glycolysis is used by the cytosolic enzyme glycerol-3-phosphate dehydrogenase [NAD(+)] to synthesize sn-glycerol 3-phosphate. Second, the mitochondrial outer membrane enzyme glycerol-3-phosphate acyltransferase esterifies an acyl-group to the sn-1 position of sn-glycerol 3-phosphate to form 1-acyl-sn-glycerol 3-phosphate (lysophosphatidic acid or LPA). Third, the enzyme 1-acyl-sn-glycerol-3-phosphate acyltransferase converts LPA into phosphatidic acid (PA or 1,2-diacyl-sn-glycerol 3-phosphate) by esterifying an acyl-group to the sn-2 position of the glycerol backbone. PA is then transferred to the inner mitochondrial membrane to continue cardiolipin synthesis. Fourth, magnesium-dependent phosphatidate cytidylyltransferase catalyzes the conversion of PA into CDP-diacylglycerol. Fifth, CDP-diacylglycerol--glycerol-3-phosphate 3-phosphatidyltransferase synthesizes phosphatidylglycerophosphate (PGP). Sixth, phosphatidylglycerophosphatase and protein-tyrosine phosphatase dephosphorylates PGP to form phosphatidylglycerol (PG). Last, cardiolipin synthase catalyzes the synthesis of cardiolipin by transferring a phosphatidyl group from a second CDP-diacylglycerol to PG. It requires a divalent metal cation cofactor. Newly synthesized cardiolipins undergo remodeling, a process carried out by the enzyme tafazzin. A mutated tafazzin gene disrupts this post-synthetic remodeling and causes Barth syndrome (BTHS), an X-linked human disease (PMID: 16973164). BTHS patients seem to lack acyl specificity and consequently, many potential cardiolipin species can exist (PMID: 16226238).

Reactions and transport:
1. NADH + Dihydroxyacetone phosphate + Hydrogen Ion => NAD + Glycerol 3-phosphate; enzyme: Glycerol-3-phosphate dehydrogenase [NAD(+)], cytoplasmic (GPD1)
2. Anteisotridecanoyl-CoA + Glycerol 3-phosphate => Coenzyme A + LPA(a-13:0/0:0); enzyme: Glycerol-3-phosphate acyltransferase 1, mitochondrial (GPAM)
3. Isododecanoyl-CoA + LPA(a-13:0/0:0) => Coenzyme A + PA(a-13:0/i-12:0); enzyme: 1-acyl-sn-glycerol-3-phosphate acyltransferase epsilon (AGPAT5)
4. PA(a-13:0/i-12:0) + Cytidine triphosphate => CDP-DG(a-13:0/i-12:0) + Pyrophosphate; enzyme: Phosphatidate cytidylyltransferase 2 (CDS2); EC 2.7.7.41
5. CDP-DG(a-13:0/i-12:0) + Glycerol 3-phosphate => Cytidine monophosphate + PGP(a-13:0/i-12:0); enzyme: CDP-diacylglycerol--glycerol-3-phosphate 3-phosphatidyltransferase, mitochondrial (PGS1); EC 2.7.8.5
6. Water + PGP(a-13:0/i-12:0) => PG(a-13:0/i-12:0) + Phosphate; enzyme: Phosphatidylglycerophosphatase and protein-tyrosine phosphatase 1 (PTPMT1)
7. PG(a-13:0/i-12:0) + CDP-DG(18:2(9Z,11Z)/a-13:0) => Cytidine monophosphate + CL(a-13:0/i-12:0/18:2(9Z,11Z)/a-13:0); enzyme: Cardiolipin synthase (CRLS1)

Linked pathways:
Glycolysis via Dihydroxyacetone phosphate

Proteins:
Phosphatidate cytidylyltransferase 2 (CDS2, O95674); Cardiolipin synthase (CRLS1, Q9UJA2); CDP-diacylglycerol--glycerol-3-phosphate 3-phosphatidyltransferase, mitochondrial (PGS1, Q32NB8); Glycerol-3-phosphate acyltransferase 1, mitochondrial (GPAM, Q9HCL2); Glycerol-3-phosphate dehydrogenase [NAD(+)], cytoplasmic (GPD1, P21695); Phosphatidylglycerophosphatase and protein-tyrosine phosphatase 1 (PTPMT1, Q8WUK0); 1-acyl-sn-glycerol-3-phosphate acyltransferase epsilon (AGPAT5, Q9NUQ2)

Metabolites:
Anteisotridecanoyl-CoA; CDP-DG(18:2(9Z,11Z)/a-13:0); CDP-DG(a-13:0/i-12:0); CL(a-13:0/i-12:0/18:2(9Z,11Z)/a-13:0); Coenzyme A; Cytidine monophosphate; Cytidine triphosphate; Dihydroxyacetone phosphate; Glycerol 3-phosphate; Hydrogen Ion; Isododecanoyl-CoA; LPA(a-13:0/0:0); NAD; NADH; PA(a-13:0/i-12:0); PG(a-13:0/i-12:0); PGP(a-13:0/i-12:0); Phosphate; Pyrophosphate; Water

References:
PMID 16678169, PMID 21173190, PMID 22409430, PMID 18238778, PMID 16460752, PMID 24549054, PMID 7772607, PMID 14702039, PMID 17974005